AGORA 1.03 Escherichia coli O157:H7 str. Sakai: Purine synthesis
Organism: Escherichia coli O157:H7 str. Sakai
13 reactions and 12 genes.

1. adenylsuccinate lyase (ADSL1r), EC 4.3.2.2
   N6-(1,2-Dicarboxyethyl)-AMP ⇌ AMP + Fumarate  (cytosol)
   Genes: 386585.9.peg.1703

2. adenylosuccinate lyase (ADSL2r), EC 4.3.2.2
   (S)-2-[5-Amino-1-(5-phospho-D-ribosyl)imidazole-4-carboxamido]succinate ⇌ 5-Amino-1-(5-Phospho-D-ribosyl)imidazole-4-carboxamide + Fumarate  (cytosol)
   Genes: 386585.9.peg.1703

3. Phosphoribosylaminoimidazolecarboxamide Formyltransferase (AICART), EC 2.1.2.3
   10-Formyltetrahydrofolate + 5-Amino-1-(5-Phospho-D-ribosyl)imidazole-4-carboxamide ⇌ 5-Formamido-1-(5-phospho-D-ribosyl)imidazole-4-carboxamide + 5,6,7,8-Tetrahydrofolate  (cytosol)
   Genes: 386585.9.peg.5155

4. IMP Cyclohydrolase (IMPC), EC 2.1.2.3, 3.5.4.10
   H2O + IMP ⇌ 5-Formamido-1-(5-phospho-D-ribosyl)imidazole-4-carboxamide  (cytosol)
   Genes: 386585.9.peg.5155

5. Glutamine Phosphoribosyldiphosphate Amidotransferase (GLUPRT), EC 2.4.2.14
   L-glutamine + H2O + 5-Phospho-alpha-D-ribose 1-diphosphate → L-glutamate(1-) + Diphosphate + 5-Phospho-beta-D-ribosylamine  (cytosol)
   Genes: 386585.9.peg.3336

6. phosphoribosylglycinamide synthetase (PRAGS)
   ATP + Glycine + 5-Phospho-beta-D-ribosylamine → ADP + N1-(5-Phospho-D-ribosyl)glycinamide + H+ + phosphate  (cytosol)
   Genes: 386585.9.peg.5154

7. phosphoribosylglycinamide formyltransferase, irreversible (GARFTi)
   10-Formyltetrahydrofolate + N1-(5-Phospho-D-ribosyl)glycinamide → N2-Formyl-N1-(5-phospho-D-ribosyl)glycinamide + H+ + 5,6,7,8-Tetrahydrofolate  (cytosol)
   Genes: 386585.9.peg.2682 or 386585.9.peg.3512

8. Phosphoribosylformylglycinamidine Synthase (PRFGS), EC 6.3.5.3
   ATP + N2-Formyl-N1-(5-phospho-D-ribosyl)glycinamide + L-glutamine + H2O → ADP + 2-(Formamido)-N1-(5-phospho-D-ribosyl)acetamidine + L-glutamate(1-) + H+ + phosphate  (cytosol)
   Genes: 386585.9.peg.3577

9. phosphoribosylaminoimidazole synthase (PRAIS), EC 6.3.3.1
   ATP + 2-(Formamido)-N1-(5-phospho-D-ribosyl)acetamidine → ADP + 5-amino-1-(5-phospho-D-ribosyl)imidazole + 2 H+ + phosphate  (cytosol)
   Genes: 386585.9.peg.3511

10. Phosphoribosylaminoimidazole carboxylase (AIRC4)
   5-amino-1-(5-phospho-D-ribosyl)imidazole + ATP + Bicarbonate → 5-amino-1-(5-phospho-D-ribosyl)imidazole-4-carboxylate + ADP + H+ + phosphate  (cytosol)
   Genes: 386585.9.peg.691 and 386585.9.peg.692

11. phosphoribosylaminoimidazolesuccinocarboxamide synthase (PRASCSi), EC 6.3.2.6
   5-amino-1-(5-phospho-D-ribosyl)imidazole-4-carboxylate + L-aspartate(1-) + ATP → (S)-2-[5-Amino-1-(5-phospho-D-ribosyl)imidazole-4-carboxamido]succinate + ADP + H+ + phosphate  (cytosol)
   Genes: 386585.9.peg.3486

12. GAR transformylase-T (GART), EC 2.1.2, 2.1.2.-
   ATP + Formate + N1-(5-Phospho-D-ribosyl)glycinamide → ADP + N2-Formyl-N1-(5-phospho-D-ribosyl)glycinamide + H+ + phosphate  (cytosol)
   Genes: 386585.9.peg.2682

13. Insosine Kinase (INSK), EC 2.7.1.73
   ATP + Inosine → ADP + H+ + IMP  (cytosol)
   Genes: 386585.9.peg.637